Pathway: Biosynthesis of nucleotide sugars - Leuconostoc carnosum
KEGG pathway lcn01250
Organism: Leuconostoc carnosum (Prokaryotes > Bacteria > Bacilli > Leuconostoc)
Derived from the reference map by orthology, which does not show that the pathway is active here.
Class: Pathway map

UDP-MurNAc biosynthesis, Fru-6P => UDP-MurNAc (module M00995, complete in this genome)
1) D-Fructose 6-phosphate => D-Glucosamine 6-phosphate. L-Glutamine + D-Fructose 6-phosphate <=> L-Glutamate + D-Glucosamine 6-phosphate (R00768, EC 2.6.1.16). Catalysed by glutamine---fructose-6-phosphate transaminase (isomerizing): C270_04885.
2) D-Glucosamine 6-phosphate => alpha-D-Glucosamine 1-phosphate. alpha-D-Glucosamine 1-phosphate <=> D-Glucosamine 6-phosphate (R02060, EC 5.4.2.10). Catalysed by phosphoglucosamine mutase: glmM (C270_02180).
3) alpha-D-Glucosamine 1-phosphate => N-Acetyl-alpha-D-glucosamine 1-phosphate. Acetyl-CoA + alpha-D-Glucosamine 1-phosphate <=> CoA + N-Acetyl-alpha-D-glucosamine 1-phosphate (R05332, EC 2.3.1.157). Catalysed by bifunctional UDP-N-acetylglucosamine pyrophosphorylase / glucosamine-1-phosphate N-acetyltransferase: C270_01910.
4) N-Acetyl-alpha-D-glucosamine 1-phosphate => UDP-N-acetyl-alpha-D-glucosamine. UTP + N-Acetyl-alpha-D-glucosamine 1-phosphate <=> Diphosphate + UDP-N-acetyl-alpha-D-glucosamine (R00416, EC 2.7.7.23). Catalysed by bifunctional UDP-N-acetylglucosamine pyrophosphorylase / glucosamine-1-phosphate N-acetyltransferase: C270_01910.
5) UDP-N-acetyl-alpha-D-glucosamine => UDP-N-acetyl-3-(1-carboxyvinyl)-D-glucosamine. Phosphoenolpyruvate + UDP-N-acetyl-alpha-D-glucosamine <=> UDP-N-acetyl-3-(1-carboxyvinyl)-D-glucosamine + Orthophosphate (R00660, EC 2.5.1.7). Catalysed by UDP-N-acetylglucosamine 1-carboxyvinyltransferase: C270_06215.
6) UDP-N-acetyl-3-(1-carboxyvinyl)-D-glucosamine => UDP-N-acetylmuramate. UDP-N-acetylmuramate + NAD+ <=> UDP-N-acetyl-3-(1-carboxyvinyl)-D-glucosamine + NADH + H+ (R03191, EC 1.3.1.98). Catalysed by UDP-N-acetylmuramate dehydrogenase: murB (C270_02160). Alternatively: UDP-N-acetylmuramate + NADP+ <=> UDP-N-acetyl-3-(1-carboxyvinyl)-D-glucosamine + NADPH + H+ (R03192, EC 1.3.1.98). Catalysed by UDP-N-acetylmuramate dehydrogenase: murB.

UDP-Glc biosynthesis, Glc => UDP-Glc (module M00549, complete in this genome)
1) alpha-D-Glucose => alpha-D-Glucose 6-phosphate. ATP + alpha-D-Glucose <=> ADP + alpha-D-Glucose 6-phosphate (R01786, EC 2.7.1.2). Catalysed by glucokinase: C270_02930.
2) alpha-D-Glucose 6-phosphate => D-Glucose 1-phosphate. D-Glucose 1-phosphate <=> alpha-D-Glucose 6-phosphate (R00959, EC 5.4.2.2). Catalysed by phosphoglucomutase: C270_02470.
3) D-Glucose 1-phosphate => UDP-glucose. UTP + D-Glucose 1-phosphate <=> Diphosphate + UDP-glucose (R00289, EC 2.7.7.9). Catalysed by UTP--glucose-1-phosphate uridylyltransferase: C270_02450.

UDP-Galf biosynthesis, UDP-Glc => UDP-Galf (module M01004, complete in this genome)
1) UDP-glucose <=> UDP-alpha-D-galactose (R00291, EC 5.1.3.2). Catalysed by UDP-glucose 4-epimerase: C270_01185.
2) UDP-alpha-D-galactose <=> UDP-alpha-D-galactofuranose (R00505, EC 5.4.99.9). Catalysed by UDP-galactopyranose mutase: C270_02965.

Further reactions
  D-Fructose 6-phosphate <=> D-Mannose 6-phosphate. D-Mannose 6-phosphate <=> D-Fructose 6-phosphate (R00772, EC 5.3.1.8). Catalysed by mannose-6-phosphate isomerase: C270_01500.
  alpha-D-Glucose 6-phosphate <=> D-Fructose 6-phosphate (R13199, EC 5.3.1.9). Catalysed by glucose-6-phosphate isomerase: pgi (C270_06725).
  UDP-L-arabinose <=> UDP-L-arabinofuranose (R09009, EC 5.4.99.9). Catalysed by UDP-galactopyranose mutase: C270_02965.
  D-Fructose => D-Fructose 6-phosphate. ATP + D-Fructose <=> ADP + D-Fructose 6-phosphate (R00760, EC 2.7.1.4). Catalysed by fructokinase: C270_06235.

Modules complete in this genome
  UDP-Glc biosynthesis, Glc => UDP-Glc (M00549)
  UDP-GlcNAc biosynthesis, prokaryotes, Fru-6P => UDP-GlcNAc (M00909)
  UDP-MurNAc biosynthesis, Fru-6P => UDP-MurNAc (M00995)
  UDP-Galf biosynthesis, UDP-Glc => UDP-Galf (M01004)
